Phosphatidylcholine Biosynthesis PC(20:3(8Z,11Z,14Z)/20:4(8Z,11Z,14Z,17Z)) (SMP0014697, PW015568)

Organism: Homo sapiens
Category: Metabolite Pathway / Metabolic

Reactions and transport
1. Ethanolamine + Adenosine triphosphate => Adenosine diphosphate + Hydrogen Ion + O-Phosphoethanolamine; catalyst: Choline kinase alpha (CHKA); EC 2.7.1.82
2. Cytidine triphosphate + O-Phosphoethanolamine => CDP-Ethanolamine + Pyrophosphate; catalyst: Ethanolamine-phosphate cytidylyltransferase (PCYT2); EC 2.7.7.14
3. DG(20:3(8Z,11Z,14Z)/20:4(8Z,11Z,14Z,17Z)/0:0) + CDP-Ethanolamine => Cytidine monophosphate + PE(20:3(8Z,11Z,14Z)/20:4(8Z,11Z,14Z,17Z)); catalyst: Choline/ethanolaminephosphotransferase 1 (CEPT1)
4. PE(20:3(8Z,11Z,14Z)/20:4(8Z,11Z,14Z,17Z)) + S-Adenosylmethionine => S-Adenosylhomocysteine + PE-NMe(20:3(8Z,11Z,14Z)/20:4(8Z,11Z,14Z,17Z)); catalyst: Phosphatidylethanolamine N-methyltransferase (PEMT)
5. PE-NMe(20:3(8Z,11Z,14Z)/20:4(8Z,11Z,14Z,17Z)) + S-Adenosylmethionine => S-Adenosylhomocysteine + PE-NMe2(20:3(8Z,11Z,14Z)/20:4(8Z,11Z,14Z,17Z)); catalyst: Phosphatidylethanolamine N-methyltransferase (PEMT); EC 2.1.1.71
6. PE-NMe2(20:3(8Z,11Z,14Z)/20:4(8Z,11Z,14Z,17Z)) + S-Adenosylmethionine => S-Adenosylhomocysteine + PC(20:3(8Z,11Z,14Z)/20:4(8Z,11Z,14Z,17Z)); catalyst: Phosphatidylethanolamine N-methyltransferase (PEMT); EC 2.1.1.71
7. Choline + Adenosine triphosphate => Adenosine diphosphate + Phosphorylcholine; catalyst: Choline kinase alpha (CHKA)
8. Cytidine triphosphate + Phosphorylcholine => CDP-Choline + Pyrophosphate; catalyst: Choline-phosphate cytidylyltransferase A (PCYT1A); EC 2.7.7.15
9. DG(20:3(8Z,11Z,14Z)/20:4(8Z,11Z,14Z,17Z)/0:0) + CDP-Choline => Cytidine monophosphate + Hydrogen Ion + PC(20:3(8Z,11Z,14Z)/20:4(8Z,11Z,14Z,17Z)); catalyst: Choline/ethanolaminephosphotransferase 1 (CEPT1)
10. PS(20:3(8Z,11Z,14Z)/20:4(8Z,11Z,14Z,17Z)) => Carbon dioxide + PE(20:3(8Z,11Z,14Z)/20:4(8Z,11Z,14Z,17Z)); catalyst: Phosphatidylserine decarboxylase proenzyme (PISD)

Proteins
Phosphatidylethanolamine N-methyltransferase (PEMT, Q9UBM1); Phosphatidylserine decarboxylase proenzyme (PISD, Q9UG56); Ethanolamine-phosphate cytidylyltransferase (PCYT2, Q99447); Choline/ethanolaminephosphotransferase 1 (CEPT1, Q9Y6K0); Choline kinase alpha (CHKA, P35790); Choline-phosphate cytidylyltransferase A (PCYT1A, P49585)

Metabolites
Adenosine diphosphate; Adenosine triphosphate; CDP-Choline; CDP-Ethanolamine; Carbon dioxide; Choline; Cytidine monophosphate; Cytidine triphosphate; DG(20:3(8Z,11Z,14Z)/20:4(8Z,11Z,14Z,17Z)/0:0); Ethanolamine; Hydrogen Ion; O-Phosphoethanolamine; PC(20:3(8Z,11Z,14Z)/20:4(8Z,11Z,14Z,17Z)); PE(20:3(8Z,11Z,14Z)/20:4(8Z,11Z,14Z,17Z)); PE-NMe(20:3(8Z,11Z,14Z)/20:4(8Z,11Z,14Z,17Z)); PE-NMe2(20:3(8Z,11Z,14Z)/20:4(8Z,11Z,14Z,17Z)); PS(20:3(8Z,11Z,14Z)/20:4(8Z,11Z,14Z,17Z)); Phosphorylcholine; Pyrophosphate; S-Adenosylhomocysteine; S-Adenosylmethionine

Description
Phosphatidylcholines (PC) are a class of phospholipids that incorporate a phosphocholine headgroup into a diacylglycerol backbone. They are the most abundant phospholipid in eukaryotic cell membranes and has both structural and signalling roles. In eukaryotes, there exist two phosphatidylcholine biosynthesis pathways: the Kennedy pathway and the methylation pathway. The Kennedy pathway begins with the direct phosphorylation of free choline into phosphocholine followed by conversion into CDP-choline and subsequently phosphatidylcholine. It is the major synthesis route in animals. The methylation pathway involves the 3 successive methylations of phosphatidylethanolamine to form phosphatidylcholine. The first reaction of the Kennedy pathway involves the cytosol-localized enzyme choline/ethanolamine kinase catalyzing the conversion of choline into phosphocholine. Second, choline-phosphate cytidylyltransferase, localized to the endoplasmic reticulum membrane, catalyzes the conversion of phosphocholine to CDP-choline. Last, choline/ethanolaminephosphotransferase catalyzes phosphatidylcholine biosynthesis from CDP-choline. It requires either magnesium or manganese ions as cofactors. A parallel Kennedy pathway forms phosphatidylethanolamine from ethanolamine - the only difference being a different enzyme, ethanolamine-phosphate cytidylyltransferase, catalyzing the second step. Phosphatidylethanolamine is also synthesized from phosphatidylserine in the mitochondrial membrane by phosphatidylserine decarboxylase. Phosphatidylethanolamine funnels into the methylation pathway in which phosphatidylethanolamine N-methyltransferase (PEMT) then catalyzes three sequential N-methylation steps to convert phosphatidylethanolamine to phosphatidylcholine. PEMT uses S-adenosyl-L-methionine as a methyl donor.

References
PMID 19915674, PMID 22791820, PMID 10893425, PMID 24387990, PMID 24387991, PMID 7918629, PMID 9083101, PMID 14702039